Pathway: Degradation of aromatic compounds - Klebsiella michiganensis RC10
KEGG pathway kmi01220
Organism: Klebsiella michiganensis RC10 (Prokaryotes > Bacteria > Enterobacteria > Klebsiella)
Genes are placed on KEGG's reference pathway by orthology. The organism may not use every step.
Class: Pathway map

Reactions:
  2-Hydroxymuconate <=> gamma-Oxalocrotonate (R03966, EC 5.3.2.6). Catalysed by 4-oxalocrotonate tautomerase: VW41_11345, VW41_12685.
  Acetaldehyde => Acetyl-CoA. Acetaldehyde + CoA + NAD+ <=> Acetyl-CoA + NADH + H+ (R00228, EC 1.2.1.10). Catalysed by acetaldehyde dehydrogenase / alcohol dehydrogenase: VW41_12445.
  2-Hydroxy-5-methyl-cis,cis-muconate <=> 2-Oxo-5-methyl-cis-muconate (R05389, EC 5.3.2.6). Catalysed by 4-oxalocrotonate tautomerase: VW41_11345, VW41_12685.
  Phenol => 4-Hydroxybenzoate. 4-Hydroxybenzoate <=> Phenol + CO2 (R01238, EC 4.1.1.61). Catalysed by flavin prenyltransferase: VW41_15780.
  epsilon-Caprolactone => 6-Hydroxyhexanoic acid. epsilon-Caprolactone + H2O <=> 6-Hydroxyhexanoic acid (R03751, EC 3.1.1.83). Catalysed by epsilon-lactone hydrolase: VW41_00835, VW41_09205.
  (4R,7R)-4-Isopropenyl-7-methyl-2-oxo-oxepanone => (3R)-6-Hydroxy-3-isopropenyl-heptanoate. (4R,7R)-4-Isopropenyl-7-methyl-2-oxo-oxepanone + H2O <=> (3R)-6-Hydroxy-3-isopropenyl-heptanoate (R06390, EC 3.1.1.83). Catalysed by epsilon-lactone hydrolase: VW41_00835, VW41_09205.
  1-Hydroxymethylnaphthalene => 1-Naphthaldehyde. 1-Hydroxymethylnaphthalene + NAD+ <=> 1-Naphthaldehyde + NADH + H+ (R06917, EC 1.1.1.1). Catalysed by S-(hydroxymethyl)glutathione dehydrogenase / alcohol dehydrogenase: VW41_01710, VW41_10405; acetaldehyde dehydrogenase / alcohol dehydrogenase: VW41_12445.
  (2-Naphthyl)methanol => 2-Naphthaldehyde. (2-Naphthyl)methanol + NAD+ <=> 2-Naphthaldehyde + NADH + H+ (R06927, EC 1.1.1.1). Catalysed by S-(hydroxymethyl)glutathione dehydrogenase / alcohol dehydrogenase: VW41_01710, VW41_10405; acetaldehyde dehydrogenase / alcohol dehydrogenase: VW41_12445.
